reduced_model_S36 (LewisLabUCSD/iCHO3K): FATTY ACID METABOLISM (part 5 of 8)
Organism: an organism or community that the file does not name
1347 reactions and 129 genes.

694. Fatty-Acid Synthase (HMR_2256)
   3-hydroxyheptadecanoyl-acp => h2o + (2e)-heptadecenoyl-acp  (cytosol)
   Genes: Fasn

695. Fatty-Acid Synthase (HMR_2257)
   H+ + NADPH + (2e)-heptadecenoyl-acp => NADP+ + heptadecanoyl-acp  (cytosol)
   Genes: Fasn

696. Oleoyl-[Acyl-Carrier-Protein] Hydrolase (HMR_2258)
   h2o + heptadecanoyl-acp => heptadecanoate c170 c17h33o2 + acyl carrier protein  (cytosol)
   Genes: Olah or Fasn

697. fatty-acid--CoA ligase (FACOAL170)
   atp c10h12n5o13p3 + CoA + heptadecanoate c170 c17h33o2 => amp c10h12n5o7p + diphosphate + heptadecanoyl coa  (cytosol)
   Genes: Acsl1 or Acsl3 or Acsbg1 or Acsl4 or Acsl6 or LOC100772169 or Acsbg2 or Acsl5 or LOC100773414 or Slc27a3

698. Palmitoyl Coenzyme A Hydrolase (HMR_0238)
   h2o + heptadecanoyl coa => H+ + CoA + heptadecanoate c170 c17h33o2  (cytosol)
   Genes: LOC100753222 or LOC100753824 or Acot7 or Baat or LOC100756541 or Them5 or Them4 or LOC100772859 or LOC100773433 or LOC118238884

699. RE3103 (RE3103C)
   H+ + gamma-linolenoyl-coa + malonyl coa c24h33n7o19p3s => co2 + CoA + 3-oxo-dihomo-gama-linolenoyl-coa  (cytosol)
   Genes: Elovl4 or LOC100763438 or Elovl5 or Elovl2

700. RE3161 (RE3161C)
   H+ + linoleic coenzyme a + malonyl coa c24h33n7o19p3s => co2 + CoA + 3-oxoeicosa-cis,cis-11,14-dienoyl-coa  (cytosol)
   Genes: Elovl4 or LOC100763438 or Elovl5 or Elovl2

701. RE3162 (RE3162C)
   H+ + NADPH + 3-oxoeicosa-cis,cis-11,14-dienoyl-coa <=> NADP+ + (3s)-hydroxy-eicosa-cis,cis-11,14-dienoyl coenzyme a  (cytosol)

702. RE3163 (RE3163C)
   (3s)-hydroxy-eicosa-cis,cis-11,14-dienoyl coenzyme a <=> h2o + trans,cis,cis-2,11,14-eicosatrienoyl-coa  (cytosol)

703. Hydrolysis of Trans, Cis, Cis-2, 11, 14-Eicosatrienoyl Coenzyme A to Trans, Cis, Cis-2, 11, 14-Eicosatrienoic Acid (EIC21114TRc)
   h2o + trans,cis,cis-2,11,14-eicosatrienoyl-coa => H+ + CoA + trans,cis,cis-2,11,14-eicosatrienoic acid  (cytosol)
   Genes: LOC100753824 or Acot7 or Acot11 or Acot13

704. RE3165 (RE3165C)
   H+ + dihomo-gamma-linolenyl coenzyme a + malonyl coa c24h33n7o19p3s => co2 + CoA + 3-oxo-docosa-cis,cis,cis-10,13,16-trienoyl-coa  (cytosol)
   Genes: Elovl4 or LOC100763438 or Elovl5 or Elovl2

705. RE3166 (RE3166C)
   H+ + NADPH + 3-oxo-docosa-cis,cis,cis-10,13,16-trienoyl-coa <=> NADP+ + 3(s)-hydroxy-10,13,16-all-cis-docosatrienoyl-coa  (cytosol)

706. RE3167 (RE3167C)
   3(s)-hydroxy-10,13,16-all-cis-docosatrienoyl-coa <=> h2o + trans,cis,cis,cis-2,10,13,16-docosatetraenoyl-coa  (cytosol)

707. RE3168 (RE3168C)
   H+ + NADPH + trans,cis,cis,cis-2,10,13,16-docosatetraenoyl-coa <=> NADP+ + cis,cis,cis-10,13,16-docosatrienoyl-coa  (cytosol)

708. Long-Chain-Fatty-Acid Coenzyme A Ligase (HMR_0437)
   atp c10h12n5o13p3 + CoA + 10z,13z,16z-docosatriynoic acid <=> amp c10h12n5o7p + diphosphate + cis,cis,cis-10,13,16-docosatrienoyl-coa  (cytosol)
   Genes: Acsl4 or Acsbg1 or Acsl3 or Acsbg2 or Slc27a2 or Acsl1 or Acsl6 or Acsl5

709. Palmitoyl Coenzyme A Hydrolase (HMR_0438)
   h2o + cis,cis,cis-10,13,16-docosatrienoyl-coa => H+ + CoA + 10z,13z,16z-docosatriynoic acid  (cytosol)
   Genes: LOC100753222 or LOC100753824 or Acot7 or Baat or LOC100756541 or Them5 or Them4 or LOC100772859 or LOC100773433 or LOC118238884

710. RE3224 (RE3224C)
   H+ + octadecenoyl-coa (n-c18:1coa) + malonyl coa c24h33n7o19p3s => co2 + CoA + (11Z)-3-oxoicosa-11-enoyl-CoA  (cytosol)
   Genes: Elovl4 or LOC100763438 or Elovl5 or Elovl2

711. RE3227 (RE3227C)
   H+ + NADPH + (11Z)-3-oxoicosa-11-enoyl-CoA <=> NADP+ + 3(s)-hydroxy-11-cis-eicosenoyl-coa  (cytosol)

712. RE3228 (RE3228C)
   3(s)-hydroxy-11-cis-eicosenoyl-coa <=> h2o + trans,cis-2,11-eicosadienoyl-coa  (cytosol)

713. RE3229 (RE3229C)
   H+ + NADPH + trans,cis-2,11-eicosadienoyl-coa <=> NADP+ + 11-cis-eicosenoyl-coa  (cytosol)

714. Long-Chain-Fatty-Acid Coenzyme A Ligase (HMR_0293)
   atp c10h12n5o13p3 + CoA + 11-cis-eicosenoate <=> amp c10h12n5o7p + diphosphate + 11-cis-eicosenoyl-coa  (cytosol)
   Genes: Acsl4 or Acsbg1 or Acsl3 or Acsbg2 or Slc27a2 or Acsl1 or Acsl6 or Acsl5

715. RE3225 (RE3225C)
   H+ + malonyl coa c24h33n7o19p3s + 11-cis-eicosenoyl-coa => co2 + CoA + 3-oxo-13cis-docosenoyl-coa  (cytosol)
   Genes: Elovl4 or LOC100763438 or Elovl5 or Elovl2

716. RE3230 (RE3230C)
   H+ + NADPH + 3-oxo-13cis-docosenoyl-coa <=> NADP+ + 3(s)-hydroxy-13cis-docosenoyl-coa  (cytosol)

717. RE3231 (RE3231C)
   3(s)-hydroxy-13cis-docosenoyl-coa <=> h2o + trans,cis-2,13-docosadienoyl-coa  (cytosol)

718. RE3232 (RE3232C)
   H+ + NADPH + trans,cis-2,13-docosadienoyl-coa <=> NADP+ + Docosenoyl-CoA  (cytosol)

719. RE3226 (RE3226C)
   H+ + Docosenoyl-CoA + malonyl coa c24h33n7o19p3s => co2 + CoA + 3-oxo-cis-15-tetracosaenoyl-coa  (cytosol)
   Genes: Elovl4 or LOC100763438 or Elovl5 or Elovl2

720. RE3234 (RE3234C)
   H+ + NADPH + 3-oxo-cis-15-tetracosaenoyl-coa <=> NADP+ + 3(s)-hydroxy-cis-15-tetracosaenoyl-coa  (cytosol)

721. RE3235 (RE3235C)
   3(s)-hydroxy-cis-15-tetracosaenoyl-coa <=> h2o + trans,cis-2,15-tetracosadienoyl-coa  (cytosol)

722. RE3236 (RE3236C)
   H+ + NADPH + trans,cis-2,15-tetracosadienoyl-coa <=> NADP+ + nervonyl coenzyme a  (cytosol)

723. acyl-coenzyme A thioesterase (n-C24:1CoA) (RE3237C)
   h2o + nervonyl coenzyme a => H+ + CoA + nervonic acid  (cytosol)
   Genes: Acot7 or Acot11 or Acot13 or LOC100773433

724. fatty-acid--CoA ligase (FACOAL241)
   atp c10h12n5o13p3 + CoA + nervonic acid => amp c10h12n5o7p + diphosphate + nervonyl coenzyme a  (cytosol)
   Genes: Slc27a1 or Slc27a2 or Slc27a3 or Slc27a4 or Slc27a5 or Slc27a6

725. acyl-coenzyme A thioesterase (n-C22:1CoA) (RE3239C)
   h2o + Docosenoyl-CoA <=> H+ + CoA + 13z)-13-docosenoic acid  (cytosol)
   Genes: Acot7 or Acot11 or Acot13 or LOC100773433

726. fatty-acid--CoA ligase (n-C22:1) (HMR_0319)
   atp c10h12n5o13p3 + CoA + 13z)-13-docosenoic acid => amp c10h12n5o7p + diphosphate + Docosenoyl-CoA  (cytosol)
   Genes: Acsl4 or Acsbg1 or Acsl3 or Acsbg2 or Slc27a2 or Acsl1 or Acsl6 or Acsl5

727. RE3238 (RE3238C)
   h2o + 11-cis-eicosenoyl-coa <=> H+ + CoA + 11-cis-eicosenoate  (cytosol)

728. RE3241 (RE3241C)
   H+ + hexadec-2-enoyl-CoA + malonyl coa c24h33n7o19p3s => co2 + CoA + 3-oxo-(9Z)-octadecenoyl-CoA  (cytosol)
   Genes: Elovl4 or LOC100763438 or Elovl5 or Elovl2

729. RE3242 (RE3242C)
   H+ + NADPH + 3-oxo-(9Z)-octadecenoyl-CoA <=> NADP+ + (S)-3-hyroxy-(9Z)-octadecenoyl-CoA  (cytosol)

730. RE3243 (RE3243C)
   (S)-3-hyroxy-(9Z)-octadecenoyl-CoA <=> h2o + (2E,9Z)-octadecadienoyl-CoA(4-)  (cytosol)

731. RE3244 (RE3244C)
   H+ + NADPH + (2E,9Z)-octadecadienoyl-CoA(4-) <=> NADP+ + octadecenoyl-coa (n-c18:1coa)  (cytosol)

732. Fatty Acyl Coenzyme A Desaturase (N-C18:1CoA -> N-C18:2CoA) (DESAT18_6)
   H+ + NADH + o2 + octadecenoyl-coa (n-c18:1coa) => 2 h2o + NAD+ + 6Z,9Z-octadecadienoyl-CoA  (cytosol)
   Genes: Fads2

733. acyl-CoA thioesterase (C18:22) (HMR_0276)
   h2o + 6Z,9Z-octadecadienoyl-CoA => H+ + CoA + linoelaidic acid (all trans c18:2)  (cytosol)
   Genes: Acot7 or Acot11 or Acot13 or LOC100773433

734. fatty-acid--CoA ligase (FACOAL1822)
   atp c10h12n5o13p3 + CoA + linoelaidic acid (all trans c18:2) => amp c10h12n5o7p + diphosphate + 6Z,9Z-octadecadienoyl-CoA  (cytosol)
   Genes: Acsl1 or Acsl3 or Acsbg1 or Acsl4 or Acsl6 or LOC100772169 or Acsbg2 or Acsl5 or LOC100773414 or Slc27a3

735. HMR 2359 (HMR_2359)
   H+ + o2 + NADPH + octadecenoyl-coa (n-c18:1coa) => 2 h2o + NADP+ + 6Z,9Z-octadecadienoyl-CoA  (cytosol)
   Genes: Fads2 or Fads1 or Fads3

736. GapFill-R03778
   acetyl-coa + octenoyl coenzyme a <=> CoA + 3-oxodecanoyl-coa  (cytosol)
   Genes: Hadhb or Scp2

737. GapFill-R04743
   NAD+ + (s)-3-hydroxydecanoyl-coa <=> H+ + NADH + 3-oxodecanoyl-coa  (cytosol)
   Genes: Ehhadh or Hadha or Hadh

738. acyl-CoA dehydrogenase (n-9,C18:1) (ACOAD181n9m)
   FAD + 9-octadecenoyl-coa; cis-9-octadecenoyl-coa => FADH2 + (2E,9Z)-octadecadienoyl-CoA(4-)  (mitochondrion)
   Genes: Acadl or Acadvl or Acad9

739. acyl-CoA dehydrogenase (n-3,C18:3) (ACOAD183n3m)
   FAD => FADH2  (mitochondrion)
   Genes: Acadl or Acadvl or Acad9

740. acyl-CoA oxidase (n-3,C18:3) (ACOAD183n3p)
   o2 => hydrogen peroxide  (peroxisome)
   Genes: Acox1

741. acyl-CoA oxidase (n-3,C20:4) (ACOAD204n3p)
   o2 + eicosatetranoyl-coa; (8z,11z,14z,17z)-eicosatetraenoyl-coa => hydrogen peroxide + eicosa-2e,8z,11z,14z,17z-pentaenoyl-coa  (peroxisome)
   Genes: Acox1

742. 3-hydroxyacyl-CoA dehydratase (n-3,C20:4) (3HAD204n3p)
   h2o + eicosa-2e,8z,11z,14z,17z-pentaenoyl-coa <=> 3(s)-hydroxy-all-cis-8,11,14,17-eicosatetraenoyl-coa  (peroxisome)
   Genes: Hsd17b4 or Ehhadh

743. 3-hydroxyacyl-CoA dehydrogenase (n-3,C20:4) (3HDH204n3p)
   NAD+ + 3(s)-hydroxy-all-cis-8,11,14,17-eicosatetraenoyl-coa => H+ + NADH + 3-oxo-eicosa-8,11,14,17-all-cis-tetraenoyl-coa  (peroxisome)
   Genes: Hsd17b4 or Ehhadh

744. acetyl-CoA C-acyltransferase (n-3,C20:4) (ACACT204n3p)
   CoA + 3-oxo-eicosa-8,11,14,17-all-cis-tetraenoyl-coa => acetyl-coa + stearidonyl coenzyme a  (peroxisome)
   Genes: LOC100754813 or LOC100753943

745. carnitine O-acetyltransferase, reverse direction, peroxisomal (CSNATp), EC 2.3.1.7
   acetyl-coa + l-carnitine <=> CoA + o acetylcarnitine c9h17no4  (peroxisome)
   Genes: Crat

746. Acetyl Coenzyme A C-Acyltransferase (RE2916X)
   CoA + 3-ketopalmitoleoyl-CoA <=> acetyl-coa + cis-7-tetradecenoyl-CoA  (peroxisome)
   Genes: LOC100754813 or Scp2

747. Acetyl Coenzyme A C-Acyltransferase (RE2917X)
   CoA + 3-oxomyrist-7-enoyl coenzyme a <=> acetyl-coa + (5z)-dodecenoyl-coa  (peroxisome)
   Genes: LOC100754813 or Scp2

748. Acetyl Coenzyme A C-Acyltransferase (RE3158X)
   2 H+ + CoA + (6Z,9Z,12Z,15Z,18Z)-3-oxotetracosapentaenoyl-CoA(4-) <=> acetyl-coa + adrenyl coenzyme a  (peroxisome)
   Genes: LOC100754813 or Scp2

749. acyl-CoA oxidase (n-6,C22:4) (ACOAD224n6p)
   o2 + adrenyl coenzyme a => hydrogen peroxide + 2e,7z,10z,13z,16z-docosapentaenoyl-coa  (peroxisome)
   Genes: Acox1

750. 3-hydroxyacyl-CoA dehydratase (n-6,C22:4) (3HAD224n6p)
   h2o + 2e,7z,10z,13z,16z-docosapentaenoyl-coa <=> 3(s)-hydroxy-cis-15-tetracosaenoyl-coa  (peroxisome)
   Genes: Hsd17b4 or Ehhadh

751. 3-hydroxyacyl-CoA dehydrogenase (n-6,C22:4) (HMR_3332)
   NAD+ + 3(s)-hydroxy-cis-15-tetracosaenoyl-coa => H+ + NADH + 3-oxo-cis-15-tetracosaenoyl-coa  (peroxisome)
   Genes: Hsd17b4 or Ehhadh

752. acetyl-CoA C-acyltransferase (n-6,C22:4) (ACACT224n6p)
   CoA + 3-oxo-cis-15-tetracosaenoyl-coa => acetyl-coa + c20:4-coa  (peroxisome)
   Genes: LOC100754813 or LOC100753943

753. acyl-CoA oxidase (n-6,C20:4) (ACOAD204n6p)
   o2 + c20:4-coa => hydrogen peroxide + 2-trans-cis,cis,cis,cis-4,8,11,14-eicosapentaenoyl-coa  (peroxisome)
   Genes: Acox1

754. 3-hydroxyacyl-CoA dehydratase (n-6,C20:4) (3HAD204n6p)
   h2o + 2-trans-cis,cis,cis,cis-4,8,11,14-eicosapentaenoyl-coa <=> (S)-3-hyroxy-(5Z,8Z,11Z,14Z)-eicosatetraenoyl-CoA  (peroxisome)
   Genes: Hsd17b4 or Ehhadh

755. 3-hydroxyacyl-CoA dehydrogenase (n-6,C20:4) (3HDH204n6p)
   NAD+ + (S)-3-hyroxy-(5Z,8Z,11Z,14Z)-eicosatetraenoyl-CoA => H+ + NADH + 3-oxo-(5Z,8Z,11Z,14Z)-eicosatetraenoyl-CoA  (peroxisome)
   Genes: Hsd17b4 or Ehhadh

756. acetyl-CoA C-acyltransferase (n-6,C20:4) (ACACT204n6p)
   CoA + 3-oxo-(5Z,8Z,11Z,14Z)-eicosatetraenoyl-CoA => acetyl-coa + (3Z,6Z,9Z,12Z)-octadecatetraenoyl-CoA  (peroxisome)
   Genes: LOC100754813 or LOC100753943

757. Dodecenoyl-CoA isomerase (n-3,C18:4) (DDCI184n6p)
   (2Z,6Z,9Z,12Z)-octadecatetraenoyl-CoA <=> (3Z,6Z,9Z,12Z)-octadecatetraenoyl-CoA  (peroxisome)
   Genes: Eci2 or Ehhadh

758. Isomerization (C18:4), Peroxisomal (FAOXC184x)
   (3Z,6Z,9Z,12Z)-octadecatetraenoyl-CoA => (2Z,6Z,9Z,12Z)-octadecatetraenoyl-CoA  (peroxisome)
   Genes: Ehhadh or Eci2

759. 3-hydroxyacyl-CoA dehydratase (n-6,C18:3) (3HAD183n6p)
   h2o + (2Z,6Z,9Z,12Z)-octadecatetraenoyl-CoA <=> (S)-3-hydroxy-(6Z,9Z,12Z,15Z)-ocatadecatetraenoyl-CoA  (peroxisome)
   Genes: Hsd17b4 or Ehhadh

760. 3-hydroxyacyl-CoA dehydratase (n-3,C18:4) (3HAD184n3p)
   h2o + (2Z,6Z,9Z,12Z,15Z)-octadecapentenoyl-CoA <=> (S)-3-hydroxy-(6Z,9Z,12Z,15Z)-ocatadecatetraenoyl-CoA  (peroxisome)
   Genes: Hsd17b4 or Ehhadh

761. Enoyl Coenzyme A Hydratase (RE2990X)
   h2o + 2e,6z,9z,12z-octadecatetraenoyl coenzyme a <=> (S)-3-hydroxy-(6Z,9Z,12Z,15Z)-ocatadecatetraenoyl-CoA  (peroxisome)
   Genes: Ehhadh

762. 3-hydroxyacyl-CoA dehydrogenase (n-6,C18:3) (RE2991X)
   NAD+ + (S)-3-hydroxy-(6Z,9Z,12Z,15Z)-ocatadecatetraenoyl-CoA => H+ + NADH + 3-oxo-(6Z,9Z,12Z,15Z)-ocatadecatetraenoyl-CoA  (peroxisome)
   Genes: Hsd17b4 or Ehhadh

763. acetyl-CoA C-acyltransferase (n-3,C18:4) (ACACT184n3p)
   CoA + 3-oxo-(6Z,9Z,12Z,15Z)-ocatadecatetraenoyl-CoA => acetyl-coa + (4Z,7Z,10Z,13Z)-hexadecatetraenoyl-CoA  (peroxisome)
   Genes: LOC100754813 or LOC100753943

764. acyl-CoA oxidase (n-3,C16:4) (FAOXC164C165x)
   o2 + (4Z,7Z,10Z,13Z)-hexadecatetraenoyl-CoA => hydrogen peroxide + (2Z,4Z,7Z,10Z,13Z)-hexadecapentenoyl-CoA  (peroxisome)
   Genes: Acox1

765. 2,4 Dienoyl-CoA reductase (n-3,C16:4) (FAOXC165C164x)
   H+ + NADPH + (2Z,4Z,7Z,10Z,13Z)-hexadecapentenoyl-CoA <=> NADP+ + (3Z,7Z,10Z,13Z)-hexadecatetraenoyl-CoA  (peroxisome)
   Genes: Decr2 or Pecr

766. Dodecenoyl-CoA isomerase (n-3,C16:4) (DDCI164n3p)
   (2Z,7Z,10Z,13Z)-hexadecatetraenoyl-CoA <=> (3Z,7Z,10Z,13Z)-hexadecatetraenoyl-CoA  (peroxisome)
   Genes: Eci2 or Ehhadh

767. Isomerization (C16:4), Peroxisomal (FAOXC164x)
   (3Z,7Z,10Z,13Z)-hexadecatetraenoyl-CoA => (2Z,7Z,10Z,13Z)-hexadecatetraenoyl-CoA  (peroxisome)
   Genes: Ehhadh or Eci2

768. 3-hydroxyacyl-CoA dehydratase (n-3,C16:3) (3HAD163n3p)
   h2o + (2Z,7Z,10Z,13Z)-hexadecatetraenoyl-CoA <=> (S)-3-hydroxy-(7Z,10Z,13Z)-hexadecatrienoyl-CoA  (peroxisome)
   Genes: Hsd17b4 or Ehhadh

769. 3-hydroxyacyl-CoA dehydrogenase (n-3,C16:3) (3HDH163n3p)
   NAD+ + (S)-3-hydroxy-(7Z,10Z,13Z)-hexadecatrienoyl-CoA => H+ + NADH + 3-oxo-(7Z,10Z,13Z)-hexadecatrienoyl-CoA  (peroxisome)
   Genes: Hsd17b4 or Ehhadh

770. acetyl-CoA C-acyltransferase (n-3,C16:3) (ACACT163n3p)
   CoA + 3-oxo-(7Z,10Z,13Z)-hexadecatrienoyl-CoA => acetyl-coa + cis,cis,cis-5,8,11-tetradecatrienoyl-coa  (peroxisome)
   Genes: LOC100754813 or LOC100753943

771. acyl-CoA oxidase (n-3,C14:3) (ACOAD143n3p)
   o2 + cis,cis,cis-5,8,11-tetradecatrienoyl-coa => hydrogen peroxide + (2Z,5Z,8Z,11Z)-tetradecatetraenoyl-CoA  (peroxisome)
   Genes: Acox1

772. 3-hydroxyacyl-CoA dehydratase (n-3,C14:3) (3HAD143n3p)
   h2o + (2Z,5Z,8Z,11Z)-tetradecatetraenoyl-CoA <=> (S)-3-hydroxy-(5Z,8Z,11Z)-tetradecatrienoyl-CoA  (peroxisome)
   Genes: Hsd17b4 or Ehhadh

773. 3-hydroxyacyl-CoA dehydrogenase (n-3,C14:3) (3HDH143n3p)
   NAD+ + (S)-3-hydroxy-(5Z,8Z,11Z)-tetradecatrienoyl-CoA => H+ + NADH + 3-oxo-(5Z,8Z,11Z)-tetradecatrienoyl-CoA  (peroxisome)
   Genes: Hsd17b4 or Ehhadh

774. acetyl-CoA C-acyltransferase (n-3,C14:3) (ACACT143n3p)
   CoA + 3-oxo-(5Z,8Z,11Z)-tetradecatrienoyl-CoA => acetyl-coa + cis,cis,cis-3,6,9-dodecatrienoyl-coa  (peroxisome)
   Genes: LOC100754813 or LOC100753943

775. Dodecenoyl-CoA isomerase (n-3,C12:3) (DDCI123n3p)
   (2e,6z,9z)-dodecatrienoyl-coa <=> cis,cis,cis-3,6,9-dodecatrienoyl-coa  (peroxisome)
   Genes: Eci2 or Ehhadh

776. Beta oxidation of fatty acid (FAOXC123_3Z_6Z_9Zx)
   h2o + CoA + NAD+ + cis,cis,cis-3,6,9-dodecatrienoyl-coa => H+ + acetyl-coa + NADH + (4z,7z)-decadienoyl-coa  (peroxisome)
   Genes: Hsd17b4 or (Ehhadh and Scp2) or LOC100753943 or LOC100754813

777. acyl-CoA oxidase (n-3,C10:2) (FAOXC102C103x)
   o2 + (4z,7z)-decadienoyl-coa => hydrogen peroxide + 2-trans-4-cis-7-cis-decatrienoyl-coa  (peroxisome)
   Genes: Acox1

778. 2,4 Dienoyl-CoA reductase (n-3,C10:2) (FAOXC103C102x)
   H+ + NADPH + 2-trans-4-cis-7-cis-decatrienoyl-coa <=> NADP+ + (3z,7z)-decadienoyl-coa  (peroxisome)
   Genes: Decr2 or Pecr

779. Dodecenoyl-CoA isomerase (n-3,C10:2) (DDCI102n3p)
   2-trans-7-cis-decadienoyl-coa <=> (3z,7z)-decadienoyl-coa  (peroxisome)
   Genes: Eci2 or Ehhadh

780. Isomerization (C10:2), Peroxisomal (FAOXC102x)
   (3z,7z)-decadienoyl-coa <=> 2-trans-7-cis-decadienoyl-coa  (peroxisome)
   Genes: Ehhadh or Eci2

781. 3-hydroxyacyl-CoA dehydratase (n-3,C10:2) (3HAD102n3p)
   h2o + 2-trans-7-cis-decadienoyl-coa <=> (S)-3-hydroxy-(7Z)-decanoyl-CoA  (peroxisome)
   Genes: Hsd17b4 or Ehhadh

782. 3-hydroxyacyl-CoA dehydrogenase (n-3,C10:2) (3HDH102n3p)
   NAD+ + (S)-3-hydroxy-(7Z)-decanoyl-CoA => H+ + NADH + (S)-3-oxo-(7Z)-decanoyl-CoA  (peroxisome)
   Genes: Hsd17b4 or Ehhadh

783. acetyl-CoA C-acyltransferase (n-3,C10:2) (ACACT102n3p)
   CoA + (S)-3-oxo-(7Z)-decanoyl-CoA => acetyl-coa + 5-octenoyl coenzyme a  (peroxisome)
   Genes: LOC100754813 or LOC100753943

784. acyl-CoA oxidase (n-3,C8:1) (ACOAD81n3p)
   o2 + 5-octenoyl coenzyme a => hydrogen peroxide + (2e,5z)-octadienoyl-coa  (peroxisome)
   Genes: Acox1

785. 3-hydroxyacyl-CoA dehydratase (n-3,C8:1) (3HAD81n3p)
   h2o + (2e,5z)-octadienoyl-coa <=> 3(S)-hydroxy-(5Z)-Octenoyl-CoA  (peroxisome)
   Genes: Hsd17b4 or Ehhadh

786. 3-hydroxyacyl-CoA dehydrogenase (n-3,C8:1) (3HDH81n3p)
   NAD+ + 3(S)-hydroxy-(5Z)-Octenoyl-CoA => H+ + NADH + 3-oxo-(5Z)-Octenoyl-CoA  (peroxisome)
   Genes: Hsd17b4 or Ehhadh

787. acetyl-CoA C-acyltransferase (n-3,C8:1) (ACACT81n3p)
   CoA + 3-oxo-(5Z)-Octenoyl-CoA => acetyl-coa + 3-hexenoyl coenzyme a  (peroxisome)
   Genes: LOC100754813 or LOC100753943

788. Dodecenoyl-CoA isomerase (n-3,C8:1) (DDCI81n3p)
   trans-hex-2-enoyl-coa <=> 3-hexenoyl coenzyme a  (peroxisome)
   Genes: Eci2 or Ehhadh

789. Isomerization (C6:1), Peroxisomal (FAOXC61x)
   3-hexenoyl coenzyme a <=> trans-hex-2-enoyl-coa  (peroxisome)
   Genes: Ehhadh or Eci2

790. 3-hydroxyacyl-CoA dehydratase (n-C6:0) (HMR_3099)
   h2o + trans-hex-2-enoyl-coa <=> (S)-3-Hydroxyhexanoyl-CoA  (peroxisome)
   Genes: Hsd17b4 or Ehhadh

791. 3-hydroxyacyl-CoA dehydrogenase (n-C6:0) (HMR_3100)
   NAD+ + (S)-3-Hydroxyhexanoyl-CoA => H+ + NADH + 3-oxohexanoyl-coa  (peroxisome)
   Genes: Hsd17b4 or Ehhadh

792. acetyl-CoA C-acyltransferase (n-C6:0) (HMR_3101)
   CoA + 3-oxohexanoyl-coa => acetyl-coa + butanoyl-coa  (peroxisome)
   Genes: LOC100754813 or LOC100753943

793. Butanoyl-CoA:oxygen 2-oxidoreductase (HMR_3102)
   o2 + butanoyl-coa => hydrogen peroxide + crotonoyl-coa  (peroxisome)
   Genes: Acox1

794. Beta oxidation of fatty acid (C81_5ZCPTx)
   l-carnitine + 5-octenoyl coenzyme a => CoA + c8:1fatty acyl-carnitine, derived from c18:3  (peroxisome)
   Genes: Crat or Crot

795. Beta oxidation of fatty acid (C81CRNtx)
   c8:1fatty acyl-carnitine, derived from c18:3 [peroxisome] => c8:1fatty acyl-carnitine, derived from c18:3 [cytosol]

796. Beta oxidation of fatty acid (C81CRNtm)
   c8:1fatty acyl-carnitine, derived from c18:3 [cytosol] => c8:1fatty acyl-carnitine, derived from c18:3 [mitochondrion]
   Genes: Slc25a20

797. C8:1 (from C18:3) transport into the mitochondria (C81_5ZCPT2m)
   CoA + c8:1fatty acyl-carnitine, derived from c18:3 => l-carnitine + 5-octenoyl coenzyme a  (mitochondrion)
   Genes: Cpt2

798. Isomerization (C12:3), Peroxisomal (FAOXC123x)
   cis,cis,cis-3,6,9-dodecatrienoyl-coa => (2e,6z,9z)-dodecatrienoyl-coa  (peroxisome)
   Genes: Ehhadh or Eci2

799. 3-hydroxyacyl-CoA dehydratase (n-3,C12:3) (3HAD123n3p)
   h2o + (2e,6z,9z)-dodecatrienoyl-coa <=> (S)-3-hydroxy-(6Z,9Z)-dodecadienoyl-CoA  (peroxisome)
   Genes: Hsd17b4 or Ehhadh

800. 3-hydroxyacyl-CoA dehydrogenase (n-3,C12:3) (3HDH123n3p)
   NAD+ + (S)-3-hydroxy-(6Z,9Z)-dodecadienoyl-CoA => H+ + NADH + (S)-3-hydroxy-(6Z,9Z)-dodecadienoyl-CoA  (peroxisome)
   Genes: Hsd17b4 or Ehhadh

801. acetyl-CoA C-acyltransferase (n-3,C12:3) (ACACT123n3p)
   CoA + (S)-3-hydroxy-(6Z,9Z)-dodecadienoyl-CoA => acetyl-coa + (4z,7z)-decadienoyl-coa  (peroxisome)
   Genes: LOC100754813 or LOC100753943

802. Fatty Acid Beta Oxidation (C12:3->C10:2), Peroxisomal (FAOXC123C102x)
   h2o + CoA + NAD+ + (2e,6z,9z)-dodecatrienoyl-coa => H+ + acetyl-coa + NADH + (4z,7z)-decadienoyl-coa  (peroxisome)
   Genes: (Hsd17b4 or Ehhadh) and (Scp2 or LOC100753943 or LOC100754813)

803. acetyl-CoA C-acyltransferase (n-6,C18:3) (RE2989X)
   CoA + 3-oxo-(6Z,9Z,12Z,15Z)-ocatadecatetraenoyl-CoA => acetyl-coa + 4z,7z,10z-hexadecatrienoyl coenzyme a  (peroxisome)
   Genes: LOC100754813 or LOC100753943 or Scp2

804. acyl-CoA oxidase (n-6,C16:3) (ACOAD163n6p)
   o2 + 4z,7z,10z-hexadecatrienoyl coenzyme a => hydrogen peroxide + (2Z,4Z,7Z,10Z)-hexadecatetraenoyl-CoA  (peroxisome)
   Genes: Acox1

805. Fatty Acid Beta Oxidation (C16:4->C16:3), Peroxisomal (FAOXC164C163x)
   H+ + NADPH + (2Z,4Z,7Z,10Z)-hexadecatetraenoyl-CoA => NADP+ + 3,7,10-hexadecatrienoyl coenzyme a  (peroxisome)
   Genes: Decr2

806. Isomerization (C16:3), Peroxisomal (FAOXC163x)
   3,7,10-hexadecatrienoyl coenzyme a => 2,7,10-hexadecatrienoyl coenzyme a  (peroxisome)
   Genes: Ehhadh or Eci2

807. Fatty Acid Beta Oxidation (C16:3->C14:2), Peroxisomal (FAOXC163C142x)
   h2o + CoA + NAD+ + 2,7,10-hexadecatrienoyl coenzyme a => H+ + acetyl-coa + NADH + cis,cis-myristo-5,8-dienoyl coenzyme a  (peroxisome)
   Genes: Ehhadh and Hsd17b4 and LOC100754813

808. acyl-CoA oxidase (n-6,C14:2) (ACOAD142n6p)
   o2 + cis,cis-myristo-5,8-dienoyl coenzyme a => hydrogen peroxide + trans-2-cis,cis-5,8-tetradecatrienoyl coenzyme a  (peroxisome)
   Genes: Acox1

809. RE1518X
   FAD + cis,cis-myristo-5,8-dienoyl coenzyme a <=> FADH2 + trans-2-cis,cis-5,8-tetradecatrienoyl coenzyme a  (peroxisome)
   Genes: Acox1 or Acox3

810. 3-hydroxyacyl-CoA dehydratase (n-6,C14:2) (RE1521X)
   h2o + trans-2-cis,cis-5,8-tetradecatrienoyl coenzyme a <=> 3(s)-hydroxy-5z,8z-tetradecadienoyl coenzyme a  (peroxisome)
   Genes: Hsd17b4 or Ehhadh

811. 3-hydroxyacyl-CoA dehydrogenase (n-6,C14:2) (RE1526X)
   NAD+ + 3(s)-hydroxy-5z,8z-tetradecadienoyl coenzyme a => H+ + NADH + 3-oxo-cis,cis-5,8-tetradecadienoyl-coa  (peroxisome)
   Genes: Hsd17b4 or Ehhadh

812. acetyl-CoA C-acyltransferase (n-6,C14:2) (RE1533X)
   CoA + 3-oxo-cis,cis-5,8-tetradecadienoyl-coa => acetyl-coa + cis,cis-3,6-dodecadienoyl coenzyme a  (peroxisome)
   Genes: LOC100754813 or LOC100753943

813. Dodecenoyl-CoA isomerase (n-6,C14:2) (DDCI142n6p)
   (2-trans,6-cis)-dodeca-2,6-dienoyl-CoA <=> cis,cis-3,6-dodecadienoyl coenzyme a  (peroxisome)
   Genes: Eci2 or Ehhadh

814. Isomerization (C12:2), Peroxisomal (FAOXC122x)
   cis,cis-3,6-dodecadienoyl coenzyme a => 2,6-dodecadienoyl coenzyme a  (peroxisome)
   Genes: Ehhadh or Eci2

815. Fatty Acid Beta Oxidation (C12:2->C10:1), Peroxisomal (FOAXC122C101x)
   h2o + CoA + NAD+ + 2,6-dodecadienoyl coenzyme a => H+ + acetyl-coa + NADH + 4-cis-decenoyl-coa (c10:1 fatty acyl-coa, derived from c18:2)  (peroxisome)
   Genes: Ehhadh and Hsd17b4 and LOC100754813

816. acyl-CoA oxidase (n-6,C10:1) (FAOXC101C102x)
   o2 + 4-cis-decenoyl-coa (c10:1 fatty acyl-coa, derived from c18:2) => hydrogen peroxide + 2-trans-4-cis-decadienoyl-coa  (peroxisome)
   Genes: Acox1

817. 2,4 Dienoyl-CoA reductase (n-6,C10:1) (FAOXC102C101x)
   H+ + NADPH + 2-trans-4-cis-decadienoyl-coa <=> NADP+ + trans-3-decenoyl-CoA  (peroxisome)
   Genes: Decr2 or Pecr

818. Dodecenoyl-CoA isomerase (n-6,C10:1) (DDCI101n6p)
   trans-dec-2-enoyl-coa <=> trans-3-decenoyl-CoA  (peroxisome)
   Genes: Eci2 or Ehhadh

819. RE1519X
   FAD + 4-cis-decenoyl-coa (c10:1 fatty acyl-coa, derived from c18:2) <=> FADH2 + 2-trans-4-cis-decadienoyl-coa  (peroxisome)
   Genes: Acox1 or Acox3

820. Acyl Coenzyme A Oxidase (HMR_3321)
   4-cis-decenoyl-coa (c10:1 fatty acyl-coa, derived from c18:2) => 2 H+ + 2-trans-4-cis-decadienoyl-coa  (peroxisome)
   Genes: Acox3 or Acox1

821. Dodecenoyl Coenzyme A Isomerase (HMR_3316)
   o2 + 2 H+ + cis,cis-3,6-dodecadienoyl coenzyme a => hydrogen peroxide + (2-trans,6-cis)-dodeca-2,6-dienoyl-CoA  (peroxisome)
   Genes: Ehhadh or Eci1 or Eci2

822. 3-hydroxyacyl-CoA dehydratase (n-6,C12:2) (RE1520X)
   h2o + (2-trans,6-cis)-dodeca-2,6-dienoyl-CoA <=> (3s)-3-hydroxydodec-cis-6-enoyl-coa  (peroxisome)
   Genes: Hsd17b4 or Ehhadh

823. 3-hydroxyacyl-CoA dehydrogenase (n-6,C12:1) (RE1527X)
   NAD+ + (3s)-3-hydroxydodec-cis-6-enoyl-coa => H+ + NADH + 3-oxolaur-6-cis-enoyl-coa  (peroxisome)
   Genes: Hsd17b4 or Ehhadh

824. acetyl-CoA C-acyltransferase (n-6,C12:1) (RE1534X)
   CoA + 3-oxolaur-6-cis-enoyl-coa => acetyl-coa + 4-cis-decenoyl-coa (c10:1 fatty acyl-coa, derived from c18:2)  (peroxisome)
   Genes: LOC100754813 or LOC100753943

825. Acyl Coenzyme A Oxidase (RE2994X)
   o2 + 4z,7z,10z-hexadecatrienoyl coenzyme a => hydrogen peroxide + (2E,4Z,7Z,10Z)-hexadecatetraenoyl-CoA  (peroxisome)
   Genes: Acox3 or Acox1

826. 2,4-Dienoyl Coenzyme A Reductase (NADPH) (RE2993X)
   H+ + NADPH + (2E,4Z,7Z,10Z)-hexadecatetraenoyl-CoA <=> NADP+ + 3z,7z,10z-hexadecatrienoyl coenzyme a  (peroxisome)
   Genes: Decr2

827. Dodecenoyl-CoA isomerase (n-6,C16:3) (DDCI163n6p)
   trans,cis,cis-2,7,10-hexadecatrienoyl-coa <=> 3z,7z,10z-hexadecatrienoyl coenzyme a  (peroxisome)
   Genes: Eci2 or Ehhadh

828. Fatty Acid Beta Oxidation (C18:4->C16:3), Peroxisomal (FAOXC184C163x)
   h2o + CoA + NAD+ + (2Z,6Z,9Z,12Z)-octadecatetraenoyl-CoA => H+ + acetyl-coa + NADH + 4,7,10-hexadecatrienoyl coenzyme a  (peroxisome)
   Genes: Ehhadh and Hsd17b4 and (Scp2 or LOC100753943 or LOC100754813)

829. Fatty Acid Beta Oxidation (C16:3->C16:4), Peroxisomal (FAOXC163C164x)
   o2 + 4,7,10-hexadecatrienoyl coenzyme a => hydrogen peroxide + (2Z,4Z,7Z,10Z)-hexadecatetraenoyl-CoA  (peroxisome)
   Genes: Acox1

830. Acyl Coenzyme A Oxidase (RE2985X)
   o2 + c20:4-coa => hydrogen peroxide + 2-trans-cis,cis,cis,cis-4,8,11,14-eicosapentaenoyl coenzyme a  (peroxisome)
   Genes: Acox3 or Acox1

831. 2,4-Dienoyl Coenzyme A Reductase (NADPH) (RE2996X)
   H+ + NADPH + 2-trans-cis,cis,cis,cis-4,8,11,14-eicosapentaenoyl coenzyme a <=> NADP+ + trans-3-cis-8,11,14-eicosatetraenoyl coenzyme a  (peroxisome)
   Genes: Decr2

832. Dodecenoyl Coenzyme A Isomerase (RE3002X)
   (2E,8Z,11Z,14Z)-icosatetraenoyl-CoA(4-) <=> trans-3-cis-8,11,14-eicosatetraenoyl coenzyme a  (peroxisome)
   Genes: Eci2 or Ehhadh

833. arachidonoyl-CoA:L-carnitine O-arachidonoyltransferase (r0443)
   c20:4-coa + l-carnitine => CoA + c20:4 carnitine  (peroxisome)
   Genes: Cpt1a and Cpt2

834. Acetyl Coenzyme A C-Acyltransferase (HMR_3333)
   CoA + 3-oxo-cis-15-tetracosaenoyl-coa => acetyl-coa + Docosenoyl-CoA  (peroxisome)
   Genes: LOC100754813

835. Fatty Acid Beta Oxidation (C22:1->C20:1), Peroxisomal (FAOXC221C201x)
   h2o + o2 + CoA + NAD+ + Docosenoyl-CoA => hydrogen peroxide + H+ + acetyl-coa + NADH + 11-eicosenoyl coenzyme a  (peroxisome)
   Genes: Acox1 and Ehhadh and Hsd17b4 and LOC100754813

836. Fatty Acid Beta Xoidation (C20:1->C18:1), Peroxisomal (FAOXC201C181x)
   h2o + o2 + CoA + NAD+ + 11-eicosenoyl coenzyme a => hydrogen peroxide + H+ + acetyl-coa + NADH + 9-octadecenoyl coenzyme a  (peroxisome)
   Genes: Acox1 and (Hsd17b4 or Ehhadh) and (Scp2 or LOC100753943 or LOC100754813)

837. acyl-CoA oxidase (n-9,C18:1) (ACOAD181n9p)
   o2 + 9-octadecenoyl coenzyme a => hydrogen peroxide + (2E,9Z)-octadecadienoyl-CoA(4-)  (peroxisome)
   Genes: Acox1

838. 3-hydroxyacyl-CoA dehydratase (n-9,C18:1) (HMR_3343)
   h2o + (2E,9Z)-octadecadienoyl-CoA(4-) <=> (S)-3-hyroxy-(9Z)-octadecenoyl-CoA  (peroxisome)
   Genes: Hsd17b4 or Ehhadh

839. 3-hydroxyacyl-CoA dehydrogenase (n-9,C18:1) (HMR_3344)
   NAD+ + (S)-3-hyroxy-(9Z)-octadecenoyl-CoA => H+ + NADH + 3-oxo-(9Z)-octadecenoyl-CoA  (peroxisome)
   Genes: Hsd17b4 or Ehhadh

840. acetyl-CoA C-acyltransferase (n-9,C18:1) (HMR_3345)
   CoA + 3-oxo-(9Z)-octadecenoyl-CoA => acetyl-coa + 7z-hexadecenoyl coenzyme a  (peroxisome)
   Genes: LOC100754813

841. acyl-CoA oxidase (n-7,C16:1) (HMR_3346)
   o2 + 7z-hexadecenoyl coenzyme a => hydrogen peroxide + trans,cis-hexadeca-2,7-dienoyl coenzyme a  (peroxisome)
   Genes: Acox1

842. 3-hydroxyacyl-CoA dehydratase (n-7,C16:1) (HMR_3347)
   h2o + trans,cis-hexadeca-2,7-dienoyl coenzyme a <=> (s)-3-hydroxy-7-hexadecenoyl coenzyme a  (peroxisome)
   Genes: Hsd17b4 or Ehhadh

843. 3-hydroxyacyl-CoA dehydrogenase (n-7,C16:1) (HMR_3348)
   NAD+ + (s)-3-hydroxy-7-hexadecenoyl coenzyme a => H+ + NADH + (7Z)-3-oxohexadecenoyl-CoA(4-)  (peroxisome)
   Genes: Hsd17b4 or Ehhadh

844. acetyl-CoA C-acyltransferase (n-7,C16:1) (HMR_3349)
   CoA + (7Z)-3-oxohexadecenoyl-CoA(4-) => acetyl-coa + (5Z)-tetradecenoyl-CoA(4-)  (peroxisome)
   Genes: LOC100754813

845. Fatty Acid Beta Xoidation (C14:1->C12:1), Peroxisomal (FAOXC141C121x)
   h2o + o2 + CoA + NAD+ + (5Z)-tetradecenoyl-CoA(4-) => hydrogen peroxide + H+ + acetyl-coa + NADH + 3Z-dodecenoyl-CoA  (peroxisome)
   Genes: Acox1 and (Ehhadh or Hsd17b4) and LOC100754813

846. Dodecenoyl-CoA isomerase (n-3,C12:1) (DDCI121n3p)
   trans-dodec-2-enoyl-coa <=> 3Z-dodecenoyl-CoA  (peroxisome)
   Genes: Eci2 or Ehhadh

847. Isomerization (C12:1), Peroxisomal (FAOXC121x)
   3Z-dodecenoyl-CoA => trans-dodec-2-enoyl-coa  (peroxisome)
   Genes: Ehhadh or Eci2

848. Dodecenoyl Coenzyme A Isomerase (HMR_3375)
   trans-dodec-2-enoyl-coa <=> (5z)-dodecenoyl-coa  (peroxisome)
   Genes: Ehhadh or Eci1 or Eci2

849. 3-hydroxyacyl-CoA dehydratase (n-C12:0) (r0661)
   h2o + trans-dodec-2-enoyl-coa <=> (s)-3-hydroxydodecanoyl-coa  (peroxisome)
   Genes: Ehhadh

850. 3-hydroxyacyl-CoA dehydrogenase (n-C12:0) (r0723)
   NAD+ + (s)-3-hydroxydodecanoyl-coa => H+ + NADH + 3-oxododecanoyl-coa  (peroxisome)
   Genes: Hsd17b4 or Ehhadh

851. acetyl-CoA C-acyltransferase (n-C12:0) (ACACT5p), EC 2.3.1.9
   CoA + 3-oxododecanoyl-coa => acetyl-coa + decanoyl-coa (n-c10:0coa)  (peroxisome)
   Genes: LOC100754813 or LOC100753943

852. peroxisomal acyl-CoA thioesterase (C10:0) (ACOATE100p)
   h2o + decanoyl-coa (n-c10:0coa) => H+ + CoA + decanoate (n-c10:0)  (peroxisome)
   Genes: Them5 or LOC100773433

853. Fatty acid CoA ligase decanoate peroxisomal (FACOAL100p), EC 6.2.1.3
   CoA + atp c10h12n5o13p3 + decanoate (n-c10:0) <=> diphosphate + amp c10h12n5o7p + decanoyl-coa (n-c10:0coa)  (peroxisome)
   Genes: Mecr

854. acyl-CoA oxidase (n-C10:0) (r1445)
   o2 + decanoyl-coa (n-c10:0coa) => hydrogen peroxide + trans-dec-2-enoyl-coa  (peroxisome)
   Genes: Acox3 or Acox1

855. 3-hydroxyacyl-CoA dehydratase (n-C10:0) (r0729)
   h2o + trans-dec-2-enoyl-coa <=> (s)-3-hydroxydecanoyl-coa  (peroxisome)
   Genes: Ehhadh

856. (S)-Hydroxydecanoyl-CoA:NAD+ oxidoreductase Fatty acid elongation in mitochondria / Fatty acid metabolism EC:1.1.1.211 EC:1.1.1.35 (r0727)
   NAD+ + (s)-3-hydroxydecanoyl-coa => H+ + NADH + 3-oxodecanoyl-coa  (peroxisome)
   Genes: Ehhadh

857. acetyl-CoA C-acyltransferase (n-C10:0) (ACACT4p), EC 2.3.1.16, 2.3.1.9
   CoA + 3-oxodecanoyl-coa => acetyl-coa + octanoyl-coa (n-c8:0coa)  (peroxisome)
   Genes: LOC100754813 or LOC100753943

858. acyl-CoA oxidase (n-C8:0) (HMR_3094)
   o2 + octanoyl-coa (n-c8:0coa) => hydrogen peroxide + (2e)-octenoyl coenzyme a  (peroxisome)
   Genes: Acox1

859. 3-hydroxyacyl-CoA dehydratase (n-C8:0) (HMR_3095)
   h2o + (2e)-octenoyl coenzyme a <=> (s)-3-hydroxyoctanoyl-coa  (peroxisome)
   Genes: Hsd17b4 or Ehhadh

860. 3-hydroxyacyl-CoA dehydrogenase (n-C8:0) (HMR_3096)
   NAD+ + (s)-3-hydroxyoctanoyl-coa => H+ + NADH + 3-oxo-octanoyl coenzyme a  (peroxisome)
   Genes: Hsd17b4 or Ehhadh

861. acetyl-CoA C-acyltransferase (n-C8:0) (HMR_3097)
   CoA + 3-oxo-octanoyl coenzyme a => acetyl-coa + hexanoyl-coa (n-c6:0coa)  (peroxisome)
   Genes: LOC100754813 or LOC100753943

862. acyl-CoA oxidase (n-C6:0) (HMR_3098)
   o2 + hexanoyl-coa (n-c6:0coa) => hydrogen peroxide + trans-hex-2-enoyl-coa  (peroxisome)
   Genes: Acox1

863. peroxisomal acyl-CoA thioesterase (C8:0) (PTE1x)
   h2o + octanoyl-coa (n-c8:0coa) => H+ + CoA + octanoate (n-c8:0)  (peroxisome)
   Genes: LOC100761464 or Acot7 or LOC100773433 or LOC100773723

864. fatty-acid--CoA ligase (n-C8:0) (FACOAL80x)
   CoA + atp c10h12n5o13p3 + octanoate (n-c8:0) => diphosphate + amp c10h12n5o7p + octanoyl-coa (n-c8:0coa)  (peroxisome)
   Genes: LOC100767739 or LOC100767354 or Acsm3 or Acsf2

865. Octanoyl-CoA:L-carnitine O-octanoyltransferase EC:2.3.1.137 (r0637)
   l-carnitine + octanoyl-coa (n-c8:0coa) => CoA + octanoyl carnitine  (peroxisome)
   Genes: Crot or Crat

866. acyl-CoA oxidase (n-5,C14:1) (HMR_3350)
   o2 + (5Z)-tetradecenoyl-CoA(4-) => hydrogen peroxide + trans,cis-myristo-2,5-dienoyl coenzyme a  (peroxisome)
   Genes: Acox1

867. 3-hydroxyacyl-CoA dehydratase (n-5,C14:1) (HMR_3351)
   h2o + trans,cis-myristo-2,5-dienoyl coenzyme a <=> (3S,5Z)-3-hydroxytetradec-5-enoyl-CoA(4-)  (peroxisome)
   Genes: Hsd17b4 or Ehhadh

868. 3-hydroxyacyl-CoA dehydrogenase (n-5,C14:1) (HMR_3352)
   NAD+ + (3S,5Z)-3-hydroxytetradec-5-enoyl-CoA(4-) => H+ + NADH + 3-oxomyrist-5-enoyl coenzyme a  (peroxisome)
   Genes: Hsd17b4 or Ehhadh

869. acetyl-CoA C-acyltransferase (n-5,C14:1) (HMR_3353)
   CoA + 3-oxomyrist-5-enoyl coenzyme a => acetyl-coa + 3Z-dodecenoyl-CoA  (peroxisome)
   Genes: LOC100754813

870. Enoyl Coenzyme A Hydratase (HMR_3361)
   h2o + (2E,9Z)-octadecadienoyl-CoA(4-) => (s)-3-hydroxy-11-cis-octadecenoyl coenzyme a  (peroxisome)
   Genes: Ehhadh

871. 3-Hydroxyacyl Coenzyme A Dehydrogenase (HMR_3362)
   NAD+ + (s)-3-hydroxy-11-cis-octadecenoyl coenzyme a => H+ + NADH + (11Z)-3-oxooctadecenoyl-CoA  (peroxisome)
   Genes: Hsd17b4 or Ehhadh

872. Acetyl Coenzyme A C-Acyltransferase (HMR_3363)
   CoA + (11Z)-3-oxooctadecenoyl-CoA => acetyl-coa + hexadec-2-enoyl-CoA  (peroxisome)
   Genes: LOC100754813

873. peroxisomal acyl-CoA thioesterase (C16:1) (ACOATE161p)
   h2o + hexadec-2-enoyl-CoA => H+ + CoA + hexadecenoate (n-c16:1) (n-7)  (peroxisome)
   Genes: Them5 or LOC100773433

874. fatty-acid--CoA ligase (n-C16:1) (FACOAL161x)
   CoA + atp c10h12n5o13p3 + hexadecenoate (n-c16:1) (n-7) => diphosphate + amp c10h12n5o7p + hexadec-2-enoyl-CoA  (peroxisome)
   Genes: Acsl1 or Acsl3 or Acsbg1 or Acsl4 or Acsl6 or LOC100772169 or Acsbg2 or Acsl5 or LOC100773414 or Slc27a3

875. RE2913X
   FAD + hexadec-2-enoyl-CoA <=> FADH2 + trans,cis-hexadeca-2,9-dienoyl coenzyme a  (peroxisome)
   Genes: Acox1 or Acox3

876. Enoyl Coenzyme A Hydratase (RE2919X)
   h2o + trans,cis-hexadeca-2,9-dienoyl coenzyme a <=> (S)-3-hydroxy-(9Z)-hexadecenoyl-CoA  (peroxisome)
   Genes: Ehhadh

877. 3-Hydroxyacyl Coenzyme A Dehydrogenase (RE2908X)
   NAD+ + (S)-3-hydroxy-(9Z)-hexadecenoyl-CoA <=> H+ + NADH + 3-ketopalmitoleoyl-CoA  (peroxisome)
   Genes: Hsd17b4 or Ehhadh

878. peroxisomal acyl-CoA thioesterase (C18:1) (ACOATE181p)
   h2o + 9-octadecenoyl coenzyme a => H+ + CoA + octadecenoate (n-c18:1); cis-9-octadecenoate  (peroxisome)
   Genes: Them5 or LOC100773433